One subsystem of CA1 (SystemsBioinformatics/pub-data), a genome-scale metabolic model of an organism or community that the file does not name: 11 reactions and 13 genes.
The model file names no subsystems; reactions are grouped by the subsystem or pathway that their identifiers have in BiGG, VMH, KEGG or MetaCyc, so a group may be only a fragment of its pathway.

1. Acetate kinase, EC 2.7.2.15
   ATP + Acetate ⇌ ADP + Acetyl phosphate  (cytosol)
   Genes: BP0702 or BP1003
   Note: BioCyc: META:ACETATEKIN-RXN
BioPath Reaction: RXN00036
MetaNetX (MNX) Equation: MNXR390
KEGG Reaction: R00315
RHEA: 11352;11353;11354;11355
UniPathway Reaction: UCR00315;UER00458

2. Phosphotransacetylase, EC 2.3.1.8
   Phosphate + Acetyl-CoA ⇌ Coenzyme A + Acetyl phosphate  (cytosol)
   Genes: BP1004
   Note: BioCyc: META:PHOSACETYLTRANS-RXN
BioPath Reaction: RXN01329
MetaNetX (MNX) Equation: MNXR4502
KEGG Reaction: R00230
RHEA: 19521;19522;19523;19524
UniPathway Reaction: UCR00230;UER00459

3. Acetyl-CoA synthetase, EC 6.2.1.1
   ATP + Coenzyme A + Acetate → AMP + Diphosphate + Acetyl-CoA  (cytosol)
   Genes: BP2377 or BP2409
   Note: RHEA: 23176;23177;23178;23179
BioCyc: META:ACETATE--COA-LIGASE-RXN
MetaNetX (MNX) Equation: MNXR453
KEGG Reaction: R00235

4. Aldose reductase (acetol)
   H+ + Nicotinamide adenine dinucleotide phosphate - reduced + Acetol → (S)-Propane-1,2-diol + Nicotinamide adenine dinucleotide phosphate  (cytosol)
   Note: MetaNetX (MNX) Equation: MNXR684

5. D-Lactaldehyde NAD+ oxidoreductase (glutathione-formylating)
   Nicotinamide adenine dinucleotide + D-Lactaldehyde + Reduced glutathione ⇌ H+ + Nicotinamide adenine dinucleotide - reduced + (R)-S-Lactoylglutathione  (cytosol)
   Genes: BP3751
   Note: MetaNetX (MNX) Equation: MNXR83185

6. D-lactate dehydrogenase, EC 1.1.1.28
   Nicotinamide adenine dinucleotide + D-Lactate ⇌ H+ + Nicotinamide adenine dinucleotide - reduced + Pyruvate  (cytosol)
   Genes: BP0651
   Note: BioCyc: META:DLACTDEHYDROGNAD-RXN
BioPath Reaction: RXN00296
MetaNetX (MNX) Equation: MNXR3212
RHEA: 16369;16370;16371;16372
KEGG Reaction: R00704

7. Pyruvate flavodoxin oxidoreductase, EC 1.2.7.-, 1.2.7.1
   H+ + Coenzyme A + Pyruvate + Flavodoxin (oxidized) - obsolete → CO2 + Acetyl-CoA + Flavodoxin (reduced) - obsolete  (cytosol)
   Genes: BP1581 or (BP1581 and BP1845)
   Note: MetaNetX (MNX) Equation: MNXR83630

8. Sodium transport out via ABC system, EC 3.6.3.15, 3.6.3.7
   ATP [cytosol] + H2O [cytosol] + Sodium [cytosol] → ADP [cytosol] + Phosphate [cytosol] + H+ [cytosol] + Sodium [extracellular space]
   Genes: BP1214

9. Oxaloacetate decarboxylase, EC 4.1.1.3
   H+ + Oxaloacetate → Pyruvate + CO2  (cytosol)
   Genes: BP0884
   Note: RHEA: 15641;15642;15643;15644
BioCyc: META:OXALODECARB-RXN
MetaNetX (MNX) Equation: MNXR3932
KEGG Reaction: R00217;R00219

10. Alcohol dehydrogenase  reverse rxn  acetaldehyde   ethanol, EC 1.1.1.71
   H+ + Nicotinamide adenine dinucleotide - reduced + Acetaldehyde → Nicotinamide adenine dinucleotide + Ethanol  (cytosol)
   Genes: BP0659 or BP2820
   Note: BioCyc: META:ALCOHOL-DEHYDROG-RXN
BioPath Reaction: RXN01075
MetaNetX (MNX) Equation: MNXR648
KEGG Reaction: R00754
RHEA: 25290;25291;25292;25293
UniPathway Reaction: UCR00754;UER00767

11. Alcohol dehydrogenase (ethanol), EC 1.1.1.71
   Nicotinamide adenine dinucleotide + Ethanol ⇌ H+ + Nicotinamide adenine dinucleotide - reduced + Acetaldehyde  (cytosol)
   Genes: BP0659 or BP2820 or BP3751
   Note: BioCyc: META:ALCOHOL-DEHYDROG-RXN
BioPath Reaction: RXN01075
MetaNetX (MNX) Equation: MNXR648
KEGG Reaction: R00754
RHEA: 25290;25291;25292;25293
UniPathway Reaction: UCR00754;UER00767

Subsystem: Pyruvate metabolism